One subsystem of Path2Models BMID000000142110, a genome-scale metabolic model of Aggregatibacter actinomycetemcomitans D7S-1: 25 reactions and 15 genes.
The model assigns no subsystems; reactions are grouped by the KEGG pathway of their KEGG reaction, so a group may be only a fragment of its pathway. Arrows are two-way because the pipeline did not curate directions.

- H(+) + NADH(2-) + folate <-> dihydrofolate(2-) + NAD(+) in the intracellular. dihydrofolate:NAD+ oxidoreductase (EC 1.5.1.3), encoded by D7S_01169. KEGG R02235.
- H(+) + NADH(2-) + dihydrofolate(2-) <-> (6S)-5,6,7,8-tetrahydrofolate + NAD(+) in the intracellular. 5,6,7,8-tetrahydrofolate:NAD+ oxidoreductase (EC 1.5.1.3), encoded by D7S_01169. KEGG R00936.
- 2 H(+) + 2 NADH(2-) + folate <-> (6S)-5,6,7,8-tetrahydrofolate + 2 NAD(+) in the intracellular. 5,6,7,8-tetrahydrofolate:NAD+ oxidoreductase (EC 1.5.1.3), encoded by D7S_01169. KEGG R00937.
- H(+) + dihydrofolate(2-) + NADPH <-> NADP(+) + (6S)-5,6,7,8-tetrahydrofolate in the intracellular. 5,6,7,8-tetrahydrofolate:NADP+ oxidoreductase (EC 1.5.1.3), encoded by D7S_01169. KEGG R00939.
- H(+) + NADPH + folate <-> dihydrofolate(2-) + NADP(+) in the intracellular. dihydrofolate:NADP+ oxidoreductase (EC 1.5.1.3), encoded by D7S_01169. KEGG R02236.
- H(+) + dihydrofolate(2-) + ADP + phosphate <-> ATP + L-glutamate + 7,8-dihydropteroate in the intracellular. 7,8-dihydropteroate:L-glutamate ligase (ADP-forming) (EC 6.3.2.12, 6.3.2.17), encoded by D7S_02353. KEGG R02237.
- 2-Amino-4-hydroxy-6-hydroxymethyl-7,8-dihydropteridine diphosphate + 4-aminobenzoate <-> diphosphate(3-) + 7,8-dihydropteroate in the intracellular. 2-amino-4-hydroxy-6-hydroxymethyl-7,8-dihydropteridine-diphosphate:4-aminobenzoate 2-amino-4-hydroxydihydropteridine-6-methenyltransferase (EC 2.5.1.15), encoded by D7S_02244. KEGG R03067.
- H2O + 7,8-dihydropteroate <-> 4-aminobenzoate + 2-amino-6-(hydroxymethyl)-7,8-dihydropteridin-4-ol in the intracellular. 2-amino-4-hydroxy-6-hydroxymethyl-7,8-dihydropteridine:4-aminobenzoate 2-amino-4-hydroxydihydropteridine-6-methenyltransferase (EC 2.5.1.15), encoded by D7S_02244. KEGG R03066.
- H(+) + 2-Amino-4-hydroxy-6-hydroxymethyl-7,8-dihydropteridine diphosphate + AMP <-> ATP + 2-amino-6-(hydroxymethyl)-7,8-dihydropteridin-4-ol in the intracellular. ATP:2-amino-4-hydroxy-6-hydroxymethyl-7,8-dihydropteridine 6'-pyrophosphotransferase (EC 2.7.6.3), encoded by D7S_00326. KEGG R03503.
- 7,8-dihydroneopterin <-> glycolaldehyde + 2-amino-6-(hydroxymethyl)-7,8-dihydropteridin-4-ol in the intracellular. 2-amino-4-hydroxy-6-(D-erythro-1,2,3-trihydroxypropyl)-7,8-dihydropteridine glycolaldehyde-lyase (EC 4.1.2.25), encoded by D7S_01912. KEGG R03504.
- H(+) + pyruvate + 4-aminobenzoate <-> 4-amino-4-deoxychorismate(1-) in the intracellular. 4-amino-4-deoxychorismate pyruvate-lyase (EC 4.1.3.38), encoded by D7S_02327. KEGG R05553.
- chorismate(2-) + L-glutamine zwitterion <-> 4-amino-4-deoxychorismate(1-) + L-glutamate in the intracellular. chorismate:L-glutamine aminotransferase (EC 2.6.1.85), encoded by D7S_02328. KEGG R01716.
- Tetrahydrofolyl-[Glu](n) + ATP + L-glutamate <-> Tetrahydrofolyl-[Glu](n) + ADP + phosphate in the intracellular. Tetrahydrofolyl-[Glu](n):L-glutamate gamma-ligase (ADP-forming) (EC 6.3.2.17), encoded by D7S_02353. KEGG R04241.
- ATP + (6S)-5,6,7,8-tetrahydrofolate + L-glutamate <-> a tetrahydrofolate-glutamate + ADP + phosphate in the intracellular. Tetrahydrofolate:L-glutamate gamma-ligase (ADP-forming) (EC 6.3.2.17), encoded by D7S_02353. KEGG R00942.
- H2O + GTP <-> diphosphate(3-) + cyclic pyranopterin monophosphate hydrate in the intracellular. GTP 8,9-lyase (cyclic pyranopterin monophosphate-forming) (EC 4.1.99.18), encoded by D7S_00003 or D7S_00004. KEGG R09394.
- cyclic pyranopterin monophosphate hydrate + 2 a sulfur acceptor <-> Molybdopterin in the intracellular. R09395, encoded by D7S_00005 or D7S_00006. KEGG R09395.
- 2 H(+) + 2 NADPH + folate <-> 2 NADP(+) + (6S)-5,6,7,8-tetrahydrofolate in the intracellular. 5,6,7,8-tetrahydrofolate:NADP+ oxidoreductase (EC 1.5.1.3), encoded by D7S_01169. KEGG R00940.
- 3 H(+) + 7-cyano-7-deazaguanine + 2 NADPH <-> 7-ammoniomethyl-7-deazaguanine + 2 NADP(+) in the intracellular. 7-aminomethyl-7-carbaguanine:NADP+ oxidoreductase (EC 1.7.1.13), encoded by D7S_00126. KEGG R07605.
- H(+) + H2O + GTP <-> Formamidopyrimidine nucleoside triphosphate in the intracellular. GTP 8,9-hydrolase (EC 3.5.4.16), encoded by D7S_02220. KEGG R00428.
- H2O + Formamidopyrimidine nucleoside triphosphate <-> 2 H(+) + formate + triaminopyrimidine triphosphate in the intracellular. formamidopyrimidine nucleoside triphosphate amidohydrolase (EC 3.5.4.16), encoded by D7S_02220. KEGG R05046.
- H(+) + triaminopyrimidine triphosphate <-> 2,5-Diamino-6-(5'-triphosphoryl-3',4'-trihydroxy-2'-oxopentyl)- amino-4-oxopyrimidine in the intracellular. 2,5-Diaminopyrimidine nucleoside triphosphate mutase (EC 3.5.4.16), encoded by D7S_02220. KEGG R05048.
- H(+) + H2O + 7,8-dihydroneopterin 3'-triphosphate(4-) <-> 2,5-Diamino-6-(5'-triphosphoryl-3',4'-trihydroxy-2'-oxopentyl)- amino-4-oxopyrimidine in the intracellular. 2-Amino-4-hydroxy-6-(erythro-1,2,3-trihydroxypropyl) dihydropteridine triphosphate hydrolase (EC 3.5.4.16), encoded by D7S_02220. KEGG R04639.
- H(+) + H2O + 7-cyano-7-deazaguanine + ADP + phosphate <-> NH4(+) + ATP + 7-carboxy-7-deazaguanine in the intracellular. 7-carboxy-7-carbaguanine:ammonia ligase (ADP-forming) (EC 6.3.4.20), encoded by D7S_01497. KEGG R09978.
- H(+) + triphosphate(4-) + 6-pyruvoyl-5,6,7,8-tetrahydropterin <-> H(+) + 7,8-dihydroneopterin 3'-triphosphate(4-) in the intracellular. 2-amino-4-hydroxy-6-(erythro-1,2,3-trihydroxypropyl) dihydropteridine triphosphate lyase (EC 4.2.3.12), encoded by D7S_00549. KEGG R04286.
- H(+) + H2O + 7,8-dihydroneopterin 3'-triphosphate(4-) <-> 2 H(+) + 6-carboxy-5,6,7,8-tetrahydropterin + triphosphate(4-) + acetaldehyde in the intracellular. 7,8-dihydroneopterin 3'-triphosphate acetaldehyde-lyase (6-carboxy-5,6,7,8-tetrahydropterin and triphosphate-forming) (EC 4.1.2.50), encoded by D7S_00549. KEGG R09959.

Subsystem: Folate biosynthesis